Heparan sulfate degradation in Homo sapiens
Subsystem of m1GEM (ssbio/Alveolar-Macrophage), a genome-scale metabolic model of Homo sapiens. It holds 29 reactions and 12 genes.

- H2O + heparan sulfate proteoglycan → [protein]-L-serine + heparan sulfate, free chain in the lysosome. MAR07225 (EC 3.2.1.166), encoded by HPSE2 or HPSE.
- H2O + heparan sulfate, free chain → H+ + heparan sulfate, degradation product 1 + sulfate in the lysosome. MAR07226 (EC 3.1.6.14), encoded by GNS.
- H2O + heparan sulfate, degradation product 1 → H+ + heparan sulfate, degradation product 2 + sulfate in the lysosome. MAR07227 (EC 3.10.1.1), encoded by SGSH.
- acetyl-CoA [cytosol] + heparan sulfate, degradation product 2 [lysosome] → CoA [cytosol] + H+ [lysosome] + heparan sulfate, degradation product 3 [lysosome]. MAR07228 (EC 2.3.1.78), encoded by HGSNAT.
- H2O + heparan sulfate, degradation product 3 → heparan sulfate, degradation product 4 + N-acetylglucosamine in the lysosome. MAR07229 (EC 3.2.1.50), encoded by NAGLU.
- H2O + heparan sulfate, degradation product 4 → heparan sulfate, degradation product 5 + L-iduronic acid in the lysosome. MAR07230 (EC 3.2.1.76), encoded by IDUA.
- H2O + heparan sulfate, degradation product 5 → H+ + heparan sulfate, degradation product 6 + sulfate in the lysosome. MAR07231 (EC 3.1.6.14), encoded by GNS.
- H2O + heparan sulfate, degradation product 6 → H+ + heparan sulfate, degradation product 7 + sulfate in the lysosome. MAR07232 (EC 3.10.1.1), encoded by SGSH.
- acetyl-CoA [cytosol] + heparan sulfate, degradation product 7 [lysosome] → CoA [cytosol] + H+ [lysosome] + heparan sulfate, degradation product 8 [lysosome]. MAR07233 (EC 2.3.1.78), encoded by HGSNAT.
- H2O + heparan sulfate, degradation product 8 → heparan sulfate, degradation product 9 + N-acetylglucosamine in the lysosome. MAR07234 (EC 3.2.1.50), encoded by NAGLU.
- H2O + heparan sulfate, degradation product 9 → glucuronate + heparan sulfate, degradation product 10 in the lysosome. MAR07235 (EC 3.2.1.31), encoded by KL or GUSB.
- H2O + heparan sulfate, degradation product 10 → H+ + heparan sulfate, degradation product 11 + sulfate in the lysosome. MAR07236, no gene assigned.
- H2O + heparan sulfate, degradation product 11 → H+ + heparan sulfate, degradation product 12 + sulfate in the lysosome. MAR07237 (EC 3.1.6.14), encoded by GNS.
- H2O + heparan sulfate, degradation product 12 → H+ + heparan sulfate, degradation product 13 + sulfate in the lysosome. MAR07238 (EC 3.10.1.1), encoded by SGSH.
- acetyl-CoA [cytosol] + heparan sulfate, degradation product 13 [lysosome] → CoA [cytosol] + H+ [lysosome] + heparan sulfate, degradation product 14 [lysosome]. MAR07239 (EC 2.3.1.78), encoded by HGSNAT.
- H2O + heparan sulfate, degradation product 14 → heparan sulfate, degradation product 15 + N-acetylglucosamine in the lysosome. MAR07240 (EC 3.2.1.50), encoded by NAGLU.
- H2O + heparan sulfate, degradation product 15 → H+ + heparan sulfate, degradation product 16 + sulfate in the lysosome. MAR07241 (EC 3.1.6.13), encoded by IDS.
- H2O + heparan sulfate, degradation product 16 → heparan sulfate, degradation product 17 + L-iduronic acid in the lysosome. MAR07242 (EC 3.2.1.76), encoded by IDUA.
- H2O + heparan sulfate, degradation product 17 → H+ + heparan sulfate, degradation product 18 + sulfate in the lysosome. MAR07243, no gene assigned.
- H2O + heparan sulfate, degradation product 18 → H+ + heparan sulfate, degradation product 19 + sulfate in the lysosome. MAR07244 (EC 3.10.1.1), encoded by SGSH.
- acetyl-CoA [cytosol] + heparan sulfate, degradation product 19 [lysosome] → CoA [cytosol] + H+ [lysosome] + heparan sulfate, degradation product 20 [lysosome]. MAR07245 (EC 2.3.1.78), encoded by HGSNAT.
- H2O + heparan sulfate, degradation product 20 → heparan sulfate, degradation product 21 + N-acetylglucosamine in the lysosome. MAR07246 (EC 3.2.1.50), encoded by NAGLU.
- H2O + heparan sulfate, degradation product 21 → H+ + heparan sulfate, degradation product 22 + sulfate in the lysosome. MAR07247 (EC 3.1.6.13), encoded by IDS.
- H2O + heparan sulfate, degradation product 22 → heparan sulfate, degradation product 23 + L-iduronic acid in the lysosome. MAR07248 (EC 3.2.1.76), encoded by IDUA.
- H2O + heparan sulfate, degradation product 23 → H+ + heparan sulfate, degradation product 24 + sulfate in the lysosome. MAR07249, no gene assigned.
- H2O + heparan sulfate, degradation product 24 → heparan sulfate, degradation product 25 + N-acetylglucosamine in the lysosome. MAR07250 (EC 3.2.1.50), encoded by NAGLU.
- H2O + hyaluronate → glucuronate + hyaluronan degradation product 1 in the lysosome. MAR07571 (EC 3.2.1.31), encoded by KL or GUSB.
- H2O + hyaluronan degradation product 1 → hyaluronan biosynthesis, precursor 1 + N-acetylglucosamine in the lysosome. MAR07572 (EC 3.2.1.52), encoded by HEXB or HEXA.
- 2 H2O + hyaluronan biosynthesis, precursor 1 → glucuronate + N-acetylglucosamine in the lysosome. MAR07573, encoded by GUSB.